One subsystem of YL58 (AGStecher/OMM12-Resource), a genome-scale metabolic model of Blautia producta: 19 reactions and 4 genes.

- NAD + Ethanol <=> H+ + NADH + Acetaldehyde in the cytosol. Ethanol:NAD+ oxidoreductase (EC 1.1.1.1), encoded by QQQ91657_1 or QQQ93958_1.
- NAD + CoA + Acetaldehyde <=> H+ + NADH + Acetyl-CoA in the cytosol. acetaldehyde:NAD+ oxidoreductase (CoA-acetylating) (EC 1.2.1.10), encoded by QQQ91657_1.
- NAD + Glycerol <=> H+ + NADH + D-Glyceraldehyde in the cytosol. Glycerol:NAD+ oxidoreductase (EC 1.1.1.1), encoded by QQQ91657_1 or QQQ92809_1 or QQQ93958_1.
- NAD + CoA + Butanal <=> H+ + NADH + Butyryl-CoA in the cytosol. butanal:NAD+ oxidoreductase (CoA-acylating) (EC 1.2.1.57), encoded by QQQ91657_1.
- NAD + Retinol <=> H+ + NADH + Retinal in the cytosol. Retinol:NAD+ oxidoreductase (EC 1.1.1.1), encoded by QQQ91657_1 or QQQ93958_1.
- H+ + NADH + Propanal <=> NAD + Optal in the cytosol. Propane-1,3-diol:NAD+ 1-oxidoreductase (EC 1.1.1.1), encoded by QQQ91657_1 or QQQ91775_1 or QQQ93958_1.
- NAD + 2-phenylethanol <=> H+ + NADH + alpha-Tolualdehyde in the cytosol. Phenylethylalcohol:NAD+ oxidoreductase (EC 1.1.1.1), encoded by QQQ91657_1 or QQQ93958_1.
- NAD + Tyrosol <=> H+ + NADH + 4-Hydroxyphenylacetaldehyde in the cytosol. 4-Hydroxyphenylethanol:NAD+ oxidoreductase (EC 1.1.1.1), encoded by QQQ91657_1 or QQQ93958_1.
- NAD + 5beta-Cholestane-3alpha,7alpha,26-triol <=> H+ + NADH + 3alpha,7alpha-Dihydroxy-5beta-cholestan-26-al in the cytosol. rxn03282 (EC 1.1.1.1), encoded by QQQ91657_1 or QQQ93958_1.
- NAD + 3,4-Dihydroxyphenylethyleneglycol <=> H+ + NADH + 3,4-Dihydroxymandelaldehyde in the cytosol. 3,4-Dihydroxyphenylethyleneglycol:NAD+ oxidoreductase (EC 1.1.1.1), encoded by QQQ91657_1 or QQQ93958_1.
- NAD + Isoamyl alcohol <=> H+ + NADH + 3-Methylbutanal in the cytosol. 3-Methylbutanol:NAD(P) oxidoreductase (EC 1.1.1.1), encoded by QQQ91657_1 or QQQ93958_1.
- NAD + 1-Naphthalenemethanol <=> H+ + NADH + 1-Naphthaldehyde in the cytosol. 1-hydroxymethylnaphthalene:NAD+ oxidoreductase (EC 1.1.1.1), encoded by QQQ91657_1 or QQQ93958_1.
- NAD + (2-Naphthyl)methanol <=> H+ + NADH + 2-Naphthaldehyde in the cytosol. (2-naphthyl)methanol:NAD+ oxidoreductase (EC 1.1.1.1), encoded by QQQ91657_1 or QQQ93958_1.
- H+ + NADH + Chloral hydrate => H2O + NAD + Trichloroethanol in the cytosol. Trichloroethanol:NAD+ oxidoreductase (EC 1.1.1.1), encoded by QQQ91657_1 or QQQ93958_1.
- H+ + NADH + Aldophosphamide <=> NAD + Alcophosphamide in the cytosol. alcophosphamide:NAD+ oxidoreductase (EC 1.1.1.1), encoded by QQQ91657_1 or QQQ93958_1.
- NAD + 2-Phenyl-1,3-propanediol monocarbamate <=> H+ + NADH + 3-Carbamoyl-2-phenylpropionaldehyde in the cytosol. 2-phenyl-1,3-propanediol monocarbamate:NAD+ oxidoreductase (EC 1.1.1.1), encoded by QQQ91657_1 or QQQ93958_1.
- NAD + 4-Hydroxy-5-phenyltetrahydro-1,3-oxazin-2-one <=> H+ + NADH + 5-Phenyl-1,3-oxazinane-2,4-dione in the cytosol. 4-hydroxy-5-phenyltetrahydro-1,3-oxazin-2-one:NAD+ oxidoreductase (EC 1.1.1.1), encoded by QQQ91657_1 or QQQ93958_1.
- NAD + trans-3-Chloro-2-propene-1-ol <=> H+ + NADH + 3-Chloroallyl aldehyde in the cytosol. trans-3-Chloro-2-propene-1-ol:NAD+ oxidoreductase (EC 1.1.1.1), encoded by QQQ91657_1 or QQQ93958_1.
- NAD + cis-3-Chloro-2-propene-1-ol <=> H+ + NADH + cis-3-Chloroallyl aldehyde in the cytosol. cis-3-Chloro-2-propene-1-ol:NAD+ oxidoreductase (EC 1.1.1.1), encoded by QQQ91657_1 or QQQ93958_1.

Subsystem: ethanol degradation I